bin_018 (David-Lee86/min-com-choc): allantoin degradation to ureidoglycolate II (ammonia producing)
Organism: an organism or community that the file does not name
3 reactions and 3 genes.

- (S)-(+)-allantoin + H2O => H+ + allantoate in the cytosol. (S)(+)-Allantoin amidohydrolase, no gene assigned.
- 2 H+ + allantoate + H2O => (S)-ureidoglycine + ammonium + CO2 in the cytosol. allantoate amidinohydrolase (decarboxylating), encoded by (bin_018_contig158_18110_18634_+) or (bin_018_contig96_5739_6440_-) or (bin_018_contig96_6573_6794_-).
- (S)-ureidoglycine + H2O => (S)-ureidoglycolate + ammonium in the cytosol. Ureidoglycine aminohydrolase, no gene assigned.